AGORA2 Salmonella enterica subsp enterica serovar Enteritidis str 653049 13 19: O-glycan degradation
Organism: Salmonella enterica subsp enterica serovar Enteritidis str 653049 13 19
5 reactions and 4 genes.

- CMP-N-acetyl-beta-neuraminate(2-) + ganglioside GM1 ⇌ CMP + GD1b + H+ in the cytosol. GD1b synthase, encoded by SEEE1319_RS30925 or WP_000348077.1.
- N-Acetyl-D-galactosaminyl-1,4-beta-N-acetylneuraminyl-2,3-alpha-D- galactosyl-1,4-beta-D-glucosylceramide + CMP-N-acetyl-beta-neuraminate(2-) ⇌ CMP + GD2 + H+ in the cytosol. GD2 synthase, encoded by SEEE1319_RS30925 or WP_000348077.1.
- CMP-N-acetyl-beta-neuraminate(2-) + GT1a ⇌ CMP + GQ1 + H+ in the cytosol. GQ1 synthase, encoded by SEEE1319_RS30925 or WP_000348077.1.
- CMP-N-acetyl-beta-neuraminate(2-) + N-acetylneuraminosyl-D-galactosyl-N-acetyl-D-galactosaminyl-(N-acetylneuraminosyl)-D-galactosyl-D-glucosylceramide dianion ⇌ CMP + GT1b + H+ in the cytosol. GT1b synthase, encoded by SEEE1319_RS30925 or WP_000348077.1.
- GT1b + H2O → N-acetylneuraminate + GD1b in the cytosol. Sialidase, Cytosol (Neu2), encoded by SEEE1319_RS37195 or WP_000871548.1.

Genes: SEEE1319_RS30925, WP_000348077.1, SEEE1319_RS37195, WP_000871548.1